# Pyruvate metabolism - Streptococcus pneumoniae gamPNI0373 (virulent serotype 1)
KEGG pathway spng00620
Organism: Streptococcus pneumoniae gamPNI0373 (virulent serotype 1) (Prokaryotes > Bacteria > Bacilli > Streptococcus)
Projected from a reference pathway through KEGG orthologs, so not all of it need apply to this organism.
Class: Metabolism > Carbohydrate metabolism

[Pyruvate oxidation, pyruvate => acetyl-CoA (module M00307, complete in this genome)]
1. Pyruvate + Thiamin diphosphate => 2-(alpha-Hydroxyethyl)thiamine diphosphate. Pyruvate + Thiamin diphosphate <=> 2-(alpha-Hydroxyethyl)thiamine diphosphate + CO2 (R00014, EC 1.2.4.1). Catalysed by pyruvate dehydrogenase E1 component subunit alpha: HMPREF1038_01032; pyruvate dehydrogenase E1 component subunit beta: HMPREF1038_01033.
2. 2-(alpha-Hydroxyethyl)thiamine diphosphate + Enzyme N6-(lipoyl)lysine <=> [Dihydrolipoyllysine-residue acetyltransferase] S-acetyldihydrolipoyllysine + Thiamin diphosphate (R03270, EC 1.2.4.1). Catalysed by pyruvate dehydrogenase E1 component subunit alpha: HMPREF1038_01032; pyruvate dehydrogenase E1 component subunit beta: HMPREF1038_01033.
3. [Dihydrolipoyllysine-residue acetyltransferase] S-acetyldihydrolipoyllysine <=> Acetyl-CoA + Enzyme N6-(dihydrolipoyl)lysine. Acetyl-CoA + Enzyme N6-(dihydrolipoyl)lysine <=> CoA + [Dihydrolipoyllysine-residue acetyltransferase] S-acetyldihydrolipoyllysine (R02569, EC 2.3.1.12). Catalysed by pyruvate dehydrogenase E2 component (dihydrolipoyllysine-residue acetyltransferase): HMPREF1038_01034.
* Alternative to steps 1-3: Pyruvate => Acetyl-CoA. Pyruvate + CoA + NAD+ <=> Acetyl-CoA + CO2 + NADH + H+ (R00209, EC 1.2.1.104). Catalysed by pyruvate dehydrogenase E1 component subunit alpha: HMPREF1038_01032; pyruvate dehydrogenase E1 component subunit beta: HMPREF1038_01033; dihydrolipoyl dehydrogenase: HMPREF1038_01035; pyruvate dehydrogenase E2 component (dihydrolipoyllysine-residue acetyltransferase): HMPREF1038_01034.
4. Enzyme N6-(dihydrolipoyl)lysine <=> Enzyme N6-(lipoyl)lysine. Enzyme N6-(dihydrolipoyl)lysine + NAD+ <=> Enzyme N6-(lipoyl)lysine + NADH + H+ (R07618, EC 1.8.1.4). Catalysed by dihydrolipoyl dehydrogenase: HMPREF1038_01035.

[Phosphate acetyltransferase-acetate kinase pathway, acetyl-CoA => acetate (module M00579, complete in this genome)]
1. Acetyl-CoA <=> Acetyl phosphate. Acetyl-CoA + Orthophosphate <=> CoA + Acetyl phosphate (R00230, EC 2.3.1.8). Catalysed by phosphate acetyltransferase: HMPREF1038_01080.
2. Acetyl phosphate <=> Acetate. ATP + Acetate <=> ADP + Acetyl phosphate (R00315, EC 2.7.2.1). Catalysed by acetate kinase: HMPREF1038_02039.

[Further reactions]
* Phosphoenolpyruvate => Oxaloacetate. Orthophosphate + Oxaloacetate <=> H2O + Phosphoenolpyruvate + CO2 (R00345, EC 4.1.1.31). Catalysed by phosphoenolpyruvate carboxylase: ppc (HMPREF1038_01112).
* Phosphoenolpyruvate => Pyruvate. ATP + Pyruvate <=> ADP + Phosphoenolpyruvate (R00200, EC 2.7.1.40). Catalysed by pyruvate kinase: HMPREF1038_00915.
* Pyruvate => Acetyl phosphate. Pyruvate + Orthophosphate + Oxygen <=> Acetyl phosphate + Hydrogen peroxide + CO2 (R00207, EC 1.2.3.3). Catalysed by pyruvate oxidase: spxB (HMPREF1038_00746).
* Acetyl phosphate => Acetate. Acetyl phosphate + H2O <=> Acetate + Orthophosphate (R00317, EC 3.6.1.7). Catalysed by acylphosphatase: acyP (HMPREF1038_01956).
* Acetyl-CoA + Formate <=> Pyruvate. Acetyl-CoA + Formate <=> CoA + Pyruvate (R00212, EC 2.3.1.54). Catalysed by formate C-acetyltransferase: HMPREF1038_00504.
* Acetyl-CoA => Malonyl-CoA. ATP + Acetyl-CoA + HCO3- <=> ADP + Orthophosphate + Malonyl-CoA (R00742, EC 6.4.1.2). Catalysed by acetyl-CoA carboxylase, biotin carboxylase subunit: accC (HMPREF1038_00469); acetyl-CoA carboxylase carboxyl transferase subunit alpha: accA (HMPREF1038_00471); acetyl-CoA carboxylase carboxyl transferase subunit beta: accD (HMPREF1038_00470); acetyl-CoA carboxylase biotin carboxyl carrier protein: accB (HMPREF1038_00467).
* Phosphoenolpyruvate => Pyruvate. Nucleoside triphosphate + Pyruvate <=> NDP + Phosphoenolpyruvate (R02320, EC 2.7.1.40). Catalysed by pyruvate kinase: HMPREF1038_00915.
* (S)-Lactate <=> Pyruvate. (S)-Lactate + NAD+ <=> Pyruvate + NADH + H+ (R00703, EC 1.1.1.27). Catalysed by L-lactate dehydrogenase: HMPREF1038_01224.
* Acetaldehyde <=> Acetyl-CoA. Acetaldehyde + CoA + NAD+ <=> Acetyl-CoA + NADH + H+ (R00228, EC 1.2.1.10). Catalysed by acetaldehyde dehydrogenase / alcohol dehydrogenase: HMPREF1038_02021.
* Ethanol <=> Acetaldehyde. Ethanol + NAD+ <=> Acetaldehyde + NADH + H+ (R00754, EC 1.1.1.1). Catalysed by acetaldehyde dehydrogenase / alcohol dehydrogenase: HMPREF1038_02021; alcohol dehydrogenase, propanol-preferring: adhP (HMPREF1038_00340).
* (R)-S-Lactoylglutathione => (R)-Lactate. (R)-S-Lactoylglutathione + H2O <=> Glutathione + (R)-Lactate (R01736, EC 3.1.2.6). Catalysed by hydroxyacylglutathione hydrolase: HMPREF1038_01630.
* (R)-S-Lactoylglutathione <=> Methylglyoxal. (R)-S-Lactoylglutathione <=> Glutathione + Methylglyoxal (R02530, EC 4.4.1.5). Catalysed by lactoylglutathione lyase: HMPREF1038_00982.

[Compounds on the reference map, across all species]
Pyruvate; Acetyl-CoA; Acetate; Oxaloacetate; Succinate; Formate; Thiamin diphosphate; Phosphoenolpyruvate; Malonyl-CoA; Acetaldehyde; Fumarate; (S)-Malate; (S)-Lactate; Acetyl phosphate; (R)-Lactate; Acetoacetyl-CoA; (S)-Lactaldehyde; Ethanol; Methylglyoxal; (R)-Lactaldehyde; (R)-2-Hydroxybutane-1,2,4-tricarboxylate; (R)-2-Ethylmalate; alpha-Isopropylmalate; Acetylenedicarboxylate; (R)-S-Lactoylglutathione; 2-Hydroxyethylenedicarboxylate; 2-(alpha-Hydroxyethyl)thiamine diphosphate; Acetyl adenylate; 2-Propylmalate; Enzyme N6-(lipoyl)lysine; Enzyme N6-(dihydrolipoyl)lysine; [Dihydrolipoyllysine-residue acetyltransferase] S-acetyldihydrolipoyllysine

[Modules complete in this genome]
* Phosphate acetyltransferase-acetate kinase pathway, acetyl-CoA => acetate (M00579)
* Pyruvate oxidation, pyruvate => acetyl-CoA (M00307)

[Related pathways]
* Glycolysis / Gluconeogenesis; Citrate cycle (TCA cycle); Fatty acid biosynthesis; Alanine, aspartate and glutamate metabolism; Glycine, serine and threonine metabolism; Valine, leucine and isoleucine biosynthesis; Lysine biosynthesis; Glyoxylate and dicarboxylate metabolism; Propanoate metabolism; Butanoate metabolism; Nicotinate and nicotinamide metabolism
